Vitamin B2 metabolism in Streptococcus agalactiae FSL S3 005
Subsystem of AGORA2 Streptococcus agalactiae FSL S3 005, a genome-scale metabolic model of Streptococcus agalactiae FSL S3 005, version 2.01. It holds 13 reactions and 16 genes.

1. 3,4-Dihydroxy-2-butanone-4-phosphate synthase, EC 4.1.99.12
   D-ribulose 5-phosphate(2-) => 3,4-dihydroxy-2-butanone 4-phosphate + Formate + H+  (cytosol)
   Genes: 1154804.3.942_6.peg

2. riboflavin synthase, EC 2.5.1.9
   4-(1-D-Ribitylamino)-5-aminouracil + 3,4-dihydroxy-2-butanone 4-phosphate => 6,7-Dimethyl-8-(1-D-ribityl)lumazine + 2 H2O + phosphate  (cytosol)
   Genes: 1154804.3.943_8.peg

3. riboflavin synthase, EC 2.5.1.9
   2 6,7-Dimethyl-8-(1-D-ribityl)lumazine => 4-(1-D-Ribitylamino)-5-aminouracil + Riboflavin  (cytosol)
   Genes: 1154804.3.941_10.peg

4. Riboflavin Kinase, EC 2.7.1.26
   ATP + Riboflavin => ADP + FMN + H+  (cytosol)
   Genes: 1154804.3.1798_19_17.peg

5. FMN Adenylyltransferase, EC 2.7.7.2
   ATP + FMN + H+ => FAD + Diphosphate  (cytosol)
   Genes: 1154804.3.1798_19_17.peg

6. FMN reductase, EC 1.5.1.29
   FMN + H+ + NADH => Reduced FMN + NAD+  (cytosol)
   Genes: QOR44_RS05405 or WP_000673645.1

7. diaminohydroxyphosphoribosylaminopryrimidine deaminase (25drapp), EC 3.5.4.26
   2,5-Diamino-6-(ribosylamino)-4-(3H)-pyrimidinone 5-phosphate + H2O + H+ => 5-Amino-6-(5-phosphoribosylamino)uracil + Ammonium  (cytosol)
   Genes: 1154804.3.940_2_5.peg

8. 5-amino-6-(5-phosphoribosylamino)uracil reductase, EC 1.1.1.193
   5-Amino-6-(5-phosphoribosylamino)uracil + H+ + NADPH => 5-Amino-6-(5-phosphoribitylamino)uracil + NADP+  (cytosol)
   Genes: 1154804.3.940_2_5.peg

9. pyrimidine phosphatase, EC 3.1.3.-
   5-Amino-6-(5-phosphoribitylamino)uracil + H2O => 4-(1-D-Ribitylamino)-5-aminouracil + phosphate  (cytosol)

10. GTP cyclohydrolase II, EC 3.5.4.25
   GTP + 3 H2O => 2,5-Diamino-6-hydroxy-4-(5-phosphoribosylamino)-pyrimidine + Formate + 2 H+ + Diphosphate  (cytosol)
   Genes: 1154804.3.942_6.peg

11. diaminohydroxyphosphoribosylaminopyrimidine deaminase, EC 3.5.4.26
   2,5-Diamino-6-hydroxy-4-(5-phosphoribosylamino)-pyrimidine + H2O + H+ => 5-Amino-6-(5-phosphoribosylamino)uracil + Ammonium  (cytosol)
   Genes: SAG0046_RS116810 and SAG0046_RS116810

12. GTP diphosphokinase, EC 2.7.6.5
   ATP + GTP => AMP + Guanosine 3-diphosphate 5-triphosphate + H+  (cytosol)
   Genes: SAG0046_RS115170 or (WP_000061344.1 or QOR44_RS09180 or SAG0046_RS112935 or WP_000449636.1 or WP_000891067.1 or SAG0046_RS118705)

13. 5-Nucleotidase (dTMP), EC 3.1.3.35, 3.1.3.5, 3.1.3.89
   H2O + NMN => phosphate + N-Ribosylnicotinamide  (cytosol)
   Genes: SAG0046_RS112915

Genes: 1154804.3.940_2_5.peg, 1154804.3.942_6.peg, SAG0046_RS116810, 1154804.3.1798_19_17.peg, QOR44_RS05405, WP_000673645.1, SAG0046_RS115170, WP_000061344.1, QOR44_RS09180, SAG0046_RS112935, WP_000449636.1, WP_000891067.1, SAG0046_RS118705, SAG0046_RS112915, 1154804.3.943_8.peg, 1154804.3.941_10.peg